GCA_040096145.1 (dienerlab/2026_strain_course): superoxide radicals degradation
Organism: an organism or community that the file does not name
5 reactions and 5 genes.

1. hydrogen-peroxide:hydrogen-peroxide oxidoreductase, EC 1.11.1.6, 1.11.1.21
   2 H2O2 → 2 H2O + O2  (cytosol)
   Genes: JBBMFH010000004_1_190 or JBBMFH010000019_1_16

2. methanol:hydrogen-peroxide oxidoreductase, EC 1.11.1.6, 1.11.1.21
   H2O2 + Methanol → 2 H2O + Formaldehyde  (cytosol)
   Genes: JBBMFH010000004_1_190 or JBBMFH010000019_1_16

3. Hydorogen-peroxide:hydrogen-peroxide oxidoreductase, EC 1.11.1.6, 1.11.1.21
   3 O2 + 2 3-Hydroxyanthranilate → 3 H2O2 + Cinnavalininate  (cytosol)
   Genes: JBBMFH010000004_1_190 or JBBMFH010000019_1_16

4. Hydorogen-peroxide:hydrogen-peroxide oxidoreductase, EC 1.11.1.6, 1.11.1.21
   4 O2 + 2 3-Hydroxyanthranilate → 2 H+ + 2 H2O2 + 2 O2- + Cinnavalininate  (cytosol)
   Genes: JBBMFH010000004_1_190 or JBBMFH010000019_1_16

5. Superoxide:superoxide oxidoreductase, EC 1.15.1.1
   2 H+ + 2 O2- → H2O2 + O2  (cytosol)
   Genes: JBBMFH010000004_1_88 or JBBMFH010000004_1_98 or JBBMFH010000019_1_46